eco_can_v2 (matthewmoore1/Limonene-Project): genome-scale metabolic model of Escherichia coli str. K-12 substr. MG1655
File eco_can_v2.xml in the GitHub repository matthewmoore1/Limonene-Project.

The model has 2602 reactions, 1820 metabolites and 1376 genes. Metabolites by compartment: cytoplasm 1052, periplasm 442, extracellular 326.
The model file names no subsystems; reactions are grouped by the subsystem or pathway that their identifiers have in BiGG, VMH, KEGG or MetaCyc, so a group may be only a fragment of its pathway.

Subsystems (reactions, genes):
- Exchange and demand reactions: 332, 0
- Transport, Inner Membrane: 321, 247
- Transport, Outer Membrane Porin: 268, 7
- Glycerophospholipid metabolism: 248, 26
- Cofactor and Prosthetic Group Biosynthesis: 218, 178
- Alternate Carbon Metabolism: 194, 178
- Nucleotide Salvage Pathway: 139, 77
- Cell Envelope Biosynthesis: 134, 53
- Inorganic Ion Transport and Metabolism: 112, 82
- Lipopolysaccharide Biosynthesis / Recycling: 71, 56
- Oxidative Phosphorylation: 48, 94
- Transport, Outer Membrane: 45, 24
- Membrane Lipid Metabolism: 41, 15
- Arginine and proline metabolism: 40, 41
- Murein Recycling: 38, 29
- Purine and Pyrimidine Biosynthesis: 25, 22
- Tyrosine, Tryptophan, and Phenylalanine Metabolism: 23, 24
- tRNA charging: 22, 24
- Glycolysis / Gluconeogenesis: 22, 33
- Reactions with no subsystem: 20, 20
- Threonine and Lysine Metabolism: 17, 18
- Valine, leucine, and isoleucine metabolism: 16, 15
- Nitrogen metabolism: 15, 19
- Methionine Metabolism: 15, 15
- Murein Biosynthesis: 15, 10
- Citric Acid Cycle: 14, 22
- Glycine and Serine Metabolism: 14, 15
- Cysteine Metabolism: 12, 23
- Pentose phosphate pathway: 12, 15
- Pyruvate metabolism: 10, 39
- Histidine metabolism: 10, 9
- Methylglyoxal Metabolism: 9, 8
- Transport: 9, 10
- Alanine and Aspartate Metabolism: 9, 12
- Folate Metabolism: 9, 10
- Anaplerotic Reactions: 8, 10
- Transport, periplasmatic: 7, 2
- Glutamate metabolism: 6, 11
- Glyoxylate Metabolism: 4, 4
- Sterol Biosynthesis: 4, 4
- Exchange/demand reaction: 2, 0
- Alternate Carbon: 2, 1
- Biomass and maintenance functions: 2, 2
- ROS Detoxification: 2, 4
- Respiration: 2, 1
- Glycine, serine, alanine, and threonine metabolism: 2, 2
- Benzoate degradation: 1, 1
- Glycine, serine and threonine metabolism: 1, 1
- Alternate Carbon and Nitrogen source, Amines and Polyamines Metabolism: 1, 1
- Other Amino Acid Metabolism: 1, 1
- Sulfite metabolism: 1, 1
- Iron uptake and metabolism: 1, 3
- Glutathione metabolism: 1, 1
- Butanoate metabolism: 1, 2
- Ubiquinone and other terpenoid-quinone biosynthesis: 1, 1
- Selenoamino acid metabolism: 1, 1
- Sulfur metabolism: 1, 2
- Cofactor and Prosthetic Group Metabolism: 1, 4
- Nucleotides and nucleic acids: 1, 0
- Cholesterol metabolism: 1, 1

Biomass reaction E. coli biomass objective function (iJO1366) - WT - with 53.95 GAM estimate: 0.000223 10-Formyltetrahydrofolate [cytoplasm] + 0.000223 2-Demethylmenaquinol 8 [cytoplasm] + 2.5e-05 [2Fe-2S] iron-sulfur cluster [cytoplasm] + 0.000248 [4Fe-4S] iron-sulfur cluster [cytoplasm] + 0.000223 5-Methyltetrahydrofolate [cytoplasm] + 0.000279 Acetyl-CoA [cytoplasm] + 0.000223 Adenosylcobalamin [cytoplasm] + 0.499149 L-Alanine [cytoplasm] + 0.000223 S-Adenosyl-L-methionine [cytoplasm] + 0.28742 L-Arginine [cytoplasm] + 0.234232 L-Asparagine [cytoplasm] + 0.234232 L-Aspartate [cytoplasm] + 54.12 ATP [cytoplasm] + 0.000116 bis-molybdopterin guanine dinucleotide [cytoplasm] + 2e-06 Biotin [cytoplasm] + 0.004952 Calcium [cytoplasm] + 0.000223 chorismate [cytoplasm] + 0.004952 Chloride [cytoplasm] + 0.002944 cardiolipin (tetrahexadecanoyl, n-C16:0) [periplasm] + 0.00229 cardiolipin (tetrahexadec-9-enoyl, n-C16:1) [periplasm] + 0.00118 cardiolipin (tetraoctadec-11-enoyl, n-C18:1) [periplasm] + 0.000168 Coenzyme A [cytoplasm] + 2.4e-05 Co2+ [cytoplasm] + 0.008151 core oligosaccharide lipid A [extracellular] + 0.129799 CTP [cytoplasm] + 0.000674 Cu2+ [cytoplasm] + 0.088988 L-Cysteine [cytoplasm] + 0.024805 dATP [cytoplasm] + 0.025612 dCTP [cytoplasm] + 0.025612 dGTP [cytoplasm] + 0.024805 dTTP [cytoplasm] + 0.000223 Enterochelin [cytoplasm] + 0.000223 Flavin adenine dinucleotide oxidized [cytoplasm] + 0.006388 Fe2+ [cytoplasm] + 0.007428 Fe3+ [cytoplasm] + 0.255712 L-Glutamine [cytoplasm] + 0.255712 L-Glutamate [cytoplasm] + 0.595297 Glycine [cytoplasm] + 0.154187 Glycogen [cytoplasm] + 0.000223 Reduced glutathione [cytoplasm] + 0.209121 GTP [cytoplasm] + 48.7529 H2O [cytoplasm] + 0.000223 Heme O [cytoplasm] + 0.092056 L-Histidine [cytoplasm] + 0.282306 L-Isoleucine [cytoplasm] + 0.18569 potassium [cytoplasm] + 0.437778 L-Leucine [cytoplasm] + 3e-06 lipoate (protein bound) [cytoplasm] + 0.333448 L-Lysine [cytoplasm] + 3.1e-05 Malonyl-CoA [cytoplasm] + 0.149336 L-Methionine [cytoplasm] + 0.008253 magnesium [cytoplasm] + 0.000223 5,10-Methylenetetrahydrofolate [cytoplasm] + 0.000658 Mn2+ [cytoplasm] + 7e-06 Molybdate [cytoplasm] + 7e-06 molybdopterin cytosine dinucleotide [cytoplasm] + 7e-06 molybdopterin guanine dinucleotide [cytoplasm] + 0.000223 Menaquinol 8 [cytoplasm] + 0.001345 two linked disacharide tripeptide murein units (uncrosslinked, middle of chain) [periplasm] + 0.000605 two disacharide linked murein units, tripeptide crosslinked tetrapeptide (A2pm->D-ala) (middle of chain) [periplasm] + 0.005381 two linked disacharide tetrapeptide murein units (uncrosslinked, middle of chain) [periplasm] + 0.005448 two disacharide linked murein units, tetrapeptide corsslinked tetrapeptide (A2pm->D-ala) (middle of chain) [periplasm] + 0.000673 three disacharide linked murein units (tetrapeptide crosslinked tetrapeptide (A2pm->D-ala) & tetrapeptide corsslinked tetrapeptide (A2pm->D-ala)) (middle of chain) [periplasm] + 0.001787 Nicotinamide adenine dinucleotide [cytoplasm] + 4.5e-05 Nicotinamide adenine dinucleotide - reduced [cytoplasm] + 0.000112 Nicotinamide adenine dinucleotide phosphate [cytoplasm] + 0.000335 Nicotinamide adenine dinucleotide phosphate - reduced [cytoplasm] + 0.012379 Ammonium [cytoplasm] + 0.000307 nickel [cytoplasm] + 0.012366 phosphatidylethanolamine (dihexadecanoyl, n-C16:0) [cytoplasm] + 0.031798 phosphatidylethanolamine (dihexadecanoyl, n-C16:0) [periplasm] + 0.009618 phosphatidylethanolamine (dihexadec-9enoyl, n-C16:1) [cytoplasm] + 0.024732 phosphatidylethanolamine (dihexadec-9enoyl, n-C16:1) [periplasm] + 0.004957 phosphatidylethanolamine (dioctadec-11-enoyl, n-C18:1) [cytoplasm] + 0.012747 phosphatidylethanolamine (dioctadec-11-enoyl, n-C18:1) [periplasm] + 0.005707 Phosphatidylglycerol (dihexadecanoyl, n-C16:0) [cytoplasm] + 0.004892 Phosphatidylglycerol (dihexadecanoyl, n-C16:0) [periplasm] + 0.004439 Phosphatidylglycerol (dihexadec-9-enoyl, n-C16:1) [cytoplasm] + 0.003805 Phosphatidylglycerol (dihexadec-9-enoyl, n-C16:1) [periplasm] + 0.002288 Phosphatidylglycerol (dioctadec-11-enoyl, n-C18:1) [cytoplasm] + 0.001961 Phosphatidylglycerol (dioctadec-11-enoyl, n-C18:1) [periplasm] + 0.180021 L-Phenylalanine [cytoplasm] + 0.000223 Protoheme [cytoplasm] + 0.214798 L-Proline [cytoplasm] + 0.03327 Putrescine [cytoplasm] + 0.000223 Pyridoxal 5'-phosphate [cytoplasm] + 0.000223 Ubiquinol-8 [cytoplasm] + 0.000223 Riboflavin [cytoplasm] + 0.209684 L-Serine [cytoplasm] + 0.000223 Siroheme [cytoplasm] + 0.004126 Sulfate [cytoplasm] + 0.006744 Spermidine [cytoplasm] + 9.8e-05 Succinyl-CoA [cytoplasm] + 0.000223 5,6,7,8-Tetrahydrofolate [cytoplasm] + 0.000223 Thiamine diphosphate [cytoplasm] + 0.246506 L-Threonine [cytoplasm] + 0.055234 L-Tryptophan [cytoplasm] + 0.133993 L-Tyrosine [cytoplasm] + 5.5e-05 Undecaprenyl diphosphate [cytoplasm] + 0.140101 UTP [cytoplasm] + 0.411184 L-Valine [cytoplasm] + 0.000324 Zinc [cytoplasm] => 53.95 ADP [cytoplasm] + 53.95 H+ [cytoplasm] + 53.9459 Phosphate [cytoplasm] + 0.749831 Diphosphate [cytoplasm]

Biomass reaction E. coli biomass objective function (iJO1366) - core - with 53.95 GAM estimate: 0.000223 10-Formyltetrahydrofolate [cytoplasm] + 2.6e-05 [2Fe-2S] iron-sulfur cluster [cytoplasm] + 0.000223 2-Octaprenyl-6-hydroxyphenol [cytoplasm] + 0.00026 [4Fe-4S] iron-sulfur cluster [cytoplasm] + 0.513689 L-Alanine [cytoplasm] + 0.000223 S-Adenosyl-L-methionine [cytoplasm] + 0.295792 L-Arginine [cytoplasm] + 0.241055 L-Asparagine [cytoplasm] + 0.241055 L-Aspartate [cytoplasm] + 54.1248 ATP [cytoplasm] + 0.000122 bis-molybdopterin guanine dinucleotide [cytoplasm] + 2e-06 Biotin [cytoplasm] + 0.005205 Calcium [cytoplasm] + 0.005205 Chloride [cytoplasm] + 0.000576 Coenzyme A [cytoplasm] + 2.5e-05 Co2+ [cytoplasm] + 0.133508 CTP [cytoplasm] + 0.000709 Cu2+ [cytoplasm] + 0.09158 L-Cysteine [cytoplasm] + 0.026166 dATP [cytoplasm] + 0.027017 dCTP [cytoplasm] + 0.027017 dGTP [cytoplasm] + 0.026166 dTTP [cytoplasm] + 0.000223 Flavin adenine dinucleotide oxidized [cytoplasm] + 0.006715 Fe2+ [cytoplasm] + 0.007808 Fe3+ [cytoplasm] + 0.26316 L-Glutamine [cytoplasm] + 0.26316 L-Glutamate [cytoplasm] + 0.612638 Glycine [cytoplasm] + 0.215096 GTP [cytoplasm] + 48.6015 H2O [cytoplasm] + 0.094738 L-Histidine [cytoplasm] + 0.290529 L-Isoleucine [cytoplasm] + 0.195193 potassium [cytoplasm] + 0.019456 KDO(2)-lipid IV(A) [extracellular] + 0.450531 L-Leucine [cytoplasm] + 0.343161 L-Lysine [cytoplasm] + 0.153686 L-Methionine [cytoplasm] + 0.008675 magnesium [cytoplasm] + 0.000223 5,10-Methylenetetrahydrofolate [cytoplasm] + 0.000691 Mn2+ [cytoplasm] + 7e-06 Molybdate [cytoplasm] + 0.013894 two disacharide linked murein units, pentapeptide crosslinked tetrapeptide (A2pm->D-ala) (middle of chain) [periplasm] + 0.001831 Nicotinamide adenine dinucleotide [cytoplasm] + 0.000447 Nicotinamide adenine dinucleotide phosphate [cytoplasm] + 0.013013 Ammonium [cytoplasm] + 0.000323 nickel [cytoplasm] + 0.017868 phosphatidylethanolamine (dihexadecanoyl, n-C16:0) [cytoplasm] + 0.045946 phosphatidylethanolamine (dihexadecanoyl, n-C16:0) [periplasm] + 0.054154 phosphatidylethanolamine (dihexadec-9enoyl, n-C16:1) [cytoplasm] + 0.02106 phosphatidylethanolamine (dihexadec-9enoyl, n-C16:1) [periplasm] + 0.185265 L-Phenylalanine [cytoplasm] + 0.000223 Protoheme [cytoplasm] + 0.221055 L-Proline [cytoplasm] + 0.000223 Pyridoxal 5'-phosphate [cytoplasm] + 0.000223 Riboflavin [cytoplasm] + 0.215792 L-Serine [cytoplasm] + 0.000223 Siroheme [cytoplasm] + 0.004338 Sulfate [cytoplasm] + 0.000223 5,6,7,8-Tetrahydrofolate [cytoplasm] + 0.000223 Thiamine diphosphate [cytoplasm] + 0.253687 L-Threonine [cytoplasm] + 0.056843 L-Tryptophan [cytoplasm] + 0.137896 L-Tyrosine [cytoplasm] + 5.5e-05 Undecaprenyl diphosphate [cytoplasm] + 0.144104 UTP [cytoplasm] + 0.423162 L-Valine [cytoplasm] + 0.000341 Zinc [cytoplasm] => 53.95 ADP [cytoplasm] + 53.95 H+ [cytoplasm] + 53.9457 Phosphate [cytoplasm] + 0.773903 Diphosphate [cytoplasm]